Transport, extracellular in an organism or community that the file does not name
Subsystem of CS_bin_18_pep (JianfengLiu1/Biohydrogen_GEMs_iMeta), a genome-scale metabolic model of an organism or community that the file does not name. It holds 14 reactions and 9 genes.
The model file names no subsystems; reactions are grouped by the subsystem or pathway that their identifiers have in BiGG, VMH, KEGG or MetaCyc, so a group may be only a fragment of its pathway.

1. Acetaldehyde reversible transport
   Acetaldehyde [extracellular space] <=> Acetaldehyde [cytosol]
   Genes: none (spontaneous)
   MetaNetX MNXR95212

2. L arabinoase extracellular transport
   L-Arabinose [extracellular space] <=> L-Arabinose [cytosol]
   MetaNetX MNXR95913

3. CO2 transporter via diffusion
   CO2 [extracellular space] <=> CO2 [cytosol]
   Genes: none (spontaneous)
   MetaNetX MNXR96810

4. Deoxyribose transport via ABC system
   ATP [cytosol] + Deoxyribose [extracellular space] + H2O [cytosol] => ADP [cytosol] + Deoxyribose [cytosol] + H+ [cytosol] + Phosphate [cytosol]
   Genes: CS_bin_18_GM000646 and CS_bin_18_GM001036 and CS_bin_18_GM001055
   MetaNetX MNXR97782

5. Iron  II  transport
   Fe2+ [extracellular space] => Fe2+ [cytosol]
   Genes: CS_bin_18_GM002025
   Rhea 28486, 28487; MetaNetX MNXR99505

6. D-glucose transport in via proton symport
   D-Glucose [extracellular space] + H+ [extracellular space] => D-Glucose [cytosol] + H+ [cytosol]
   Genes: CS_bin_18_GM000829 or CS_bin_18_GM001587
   MetaNetX MNXR100238

7. H2O transport via diffusion
   H2O [extracellular space] <=> H2O [cytosol]
   Genes: CS_bin_18_GM000829 or CS_bin_18_GM001587 (can also be spontaneous)
   Rhea 29667, 29668; MetaNetX MNXR98641

8. Sodium transport (uniport)
   Sodium [extracellular space] => Sodium [cytosol]
   Genes: CS_bin_18_GM000829
   Rhea 34963, 34964; MetaNetX MNXR101804

9. Ammonia reversible transport
   Ammonium [extracellular space] <=> Ammonium [cytosol]
   Genes: CS_bin_18_GM001970
   Rhea 28747, 28748; MetaNetX MNXR101950

10. Nmntp
   H+ [extracellular space] + NMN [extracellular space] => H+ [cytosol] + NMN [cytosol]
   MetaNetX MNXR101973

11. Phosphate reversible transport via symport
   H+ [extracellular space] + Phosphate [extracellular space] => H+ [cytosol] + Phosphate [cytosol]
   Genes: CS_bin_18_GM000280
   Rhea 29939, 29940; MetaNetX MNXR102872

12. L proline reversible transport via proton symport
   H+ [extracellular space] + L-Proline [extracellular space] => H+ [cytosol] + L-Proline [cytosol]
   Genes: CS_bin_18_GM002257
   Rhea 28963, 28964; MetaNetX MNXR103211

13. Thiamine transport in via proton symport
   H+ [extracellular space] + Thiamin [extracellular space] => H+ [cytosol] + Thiamin [cytosol]
   MetaNetX MNXR138863

14. Urea transport via facilitate diffusion
   Urea [extracellular space] <=> Urea [cytosol]
   Genes: CS_bin_18_GM000829 or CS_bin_18_GM001587
   Rhea 32799, 32800; MetaNetX MNXR105156